371601.815 (emmamglass/ProbioticsAndWomensHealth): Glutathione metabolism
Organism: Bacteroides xylanisolvens
5 reactions and 13 genes.
The model file names no subsystems; reactions are grouped by the subsystem or pathway that their identifiers have in BiGG, VMH, KEGG or MetaCyc, so a group may be only a fragment of its pathway.
Gene identifiers with a prefix, such as bxy:BXY_31370, appear to be sequence matches in KEGG and can belong to other species.

1. Cytosol Aminopeptidase (rxn31689_c), EC 3.4.11.1, 3.4.11.2, 3.4.11.23
   R-S-Cysteinylglycine + H2O ⇌ R-S-Alanine + Glycine  (cytosol)
   Genes: bxy:BXY_31370 or asx:CDL62_03600 or nco:AAW31_09975 or selt:BCS37_04265 or bxy:BXY_46310

2. L-cysteinylglycine dipeptidase (rxn32991_c), EC 3.4.11.1, 3.4.11.2, 3.4.11.23
   Cys-Gly + H2O ⇌ Glycine + L-Cysteine  (cytosol)
   Genes: bxy:BXY_31370 or asx:CDL62_03600 or nco:AAW31_09975 or selt:BCS37_04265 or bxy:BXY_46310

3. Isocitrate Dehydrogenase (Nadp+) (rxn33806_c), EC 1.1.1.42
   NADP + Isocitrate → NADPH + CO2 + 2-Oxoglutarate  (cytosol)
   Genes: bxy:BXY_12320

4. GLUTATHIONE PEROXIDASE 6 (rxn33349_c), EC 1.11.1.9
   H2O2 + 2 GSH → 2 H2O + Oxidized glutathione  (cytosol)
   Genes: apm:HIMB5_00006620 or sdj:NCTC13534_04326 or lpy:FIV34_09010 or boa:Bovatus_04116 or wjo:FOL01_0248 or hdn:Hden_1961

5. Glutathione Reductase (Nadph) (rxn32133_c), EC 1.6.4.2, 1.8.1.7
   NADPH + H+ + Oxidized glutathione ⇌ NADP + 2 GSH  (cytosol)
   Genes: llm:llmg_2331

Genes: apm:HIMB5_00006620, sdj:NCTC13534_04326, lpy:FIV34_09010, boa:Bovatus_04116, wjo:FOL01_0248, hdn:Hden_1961, bxy:BXY_31370, asx:CDL62_03600, nco:AAW31_09975, selt:BCS37_04265, bxy:BXY_46310, llm:llmg_2331, bxy:BXY_12320